BbigeminaBOND (maureencarey/paradigm): Fatty Acid Metabolism
Organism: an organism or community that the file does not name
19 reactions and 5 genes.
The model file names no subsystems; reactions are grouped by the subsystem or pathway that their identifiers have in BiGG, VMH, KEGG or MetaCyc, so a group may be only a fragment of its pathway.

1. FAO11
   ATP + 8 CoA + 6 FAD + 7 H2O + Hexadecenoate (n-C16:1) + 7 NAD+ => 8 Acetyl-CoA + AMP + 6 FADH2 + 7 H+ + 7 NADH + Diphosphate  (cytosol)
   Genes: BBBOND_0205750-t26_1-p1

2. Fatty acid synthase  n C80   lumped reaction (FAS80_L), EC 2.3.1.85
   Acetyl-CoA + 8 H+ + 3 Malonyl CoA C24H33N7O19P3S + 6 NADPH => 3 CO2 + 4 CoA + 2 H2O + 6 NADP+ + Octanoate (n-C8:0)  (cytosol)
   Genes: BBBOND_0403510-t26_1-p1

3. Fatty acid synthase  n C100 (FAS100), EC 2.3.1.85
   3 H+ + Malonyl CoA C24H33N7O19P3S + 2 NADPH + Octanoate (n-C8:0) => CO2 + CoA + Decanoate (n-C10:0) + H2O + 2 NADP+  (cytosol)
   Genes: BBBOND_0403510-t26_1-p1

4. Fatty acid synthase  n C120 (FAS120), EC 2.3.1.85
   Decanoate (n-C10:0) + 3 H+ + Malonyl CoA C24H33N7O19P3S + 2 NADPH => CO2 + CoA + Dodecanoate (n-C12:0) + H2O + 2 NADP+  (cytosol)
   Genes: BBBOND_0403510-t26_1-p1

5. Fatty acid synthase  n C140 (FAS140), EC 2.3.1.85
   Dodecanoate (n-C12:0) + 3 H+ + Malonyl CoA C24H33N7O19P3S + 2 NADPH => CO2 + CoA + H2O + 2 NADP+ + Tetradecanoate (n-C14:0)  (cytosol)
   Genes: BBBOND_0403510-t26_1-p1

6. Fatty acid synthase  n C160 (FAS160), EC 2.3.1.85
   3 H+ + Malonyl CoA C24H33N7O19P3S + 2 NADPH + Tetradecanoate (n-C14:0) => CO2 + CoA + H2O + Hexadecanoate (n-C16:0) + 2 NADP+  (cytosol)
   Genes: BBBOND_0403510-t26_1-p1

7. Fatty acid synthase  n C180 (FAS180), EC 2.3.1.85
   3 H+ + Hexadecanoate (n-C16:0) + Malonyl CoA C24H33N7O19P3S + 2 NADPH => CO2 + CoA + H2O + 2 NADP+ + Octadecanoate (n-C18:0)  (cytosol)
   Genes: BBBOND_0403510-t26_1-p1

8. Fatty acid synthase  n C240   lumped reaction (FAS240_L)
   9 H+ + 3 Malonyl CoA C24H33N7O19P3S + 6 NADPH + Octadecanoate (n-C18:0) => 3 CO2 + 3 CoA + 3 H2O + 6 NADP+ + Tetracosanoate n C240  (cytosol)
   Genes: BBBOND_0303300-t26_1-p1

9. Fatty acid synthase  n C260 (FAS260)
   3 H+ + Malonyl CoA C24H33N7O19P3S + 2 NADPH + Tetracosanoate n C240 => CO2 + CoA + H2O + Hexacosanoate n C260 + 2 NADP+  (cytosol)
   Genes: BBBOND_0303300-t26_1-p1

10. Fatty acid oxidation (octadecanoate) (FAO3)
   ATP + 9 CoA + 8 FAD + 8 H2O + 8 NAD+ + Octadecanoate (n-C18:0) => 9 Acetyl-CoA + AMP + 8 FADH2 + 8 H+ + 8 NADH + Diphosphate  (cytosol)
   Genes: BBBOND_0205750-t26_1-p1

11. Fatty acid oxidation (n-C16:0) (FAO2)
   ATP + 8 CoA + 7 FAD + 7 H2O + Hexadecanoate (n-C16:0) + 7 NAD+ => 8 Acetyl-CoA + AMP + 7 FADH2 + 7 H+ + 7 NADH + Diphosphate  (cytosol)
   Genes: BBBOND_0205750-t26_1-p1

12. Fatty acid oxidation (tetradecanoate) (FAO1)
   ATP + 7 CoA + 6 FAD + 6 H2O + 6 NAD+ + Tetradecanoate (n-C14:0) => 7 Acetyl-CoA + AMP + 6 FADH2 + 6 H+ + 6 NADH + Diphosphate  (cytosol)
   Genes: BBBOND_0205750-t26_1-p1

13. Long-Chain-Fatty-Acid Coenzyme A Ligase (HMR_0188)
   ATP + CoA + Dodecanoate (n-C12:0) => AMP + Dodecanoyl-CoA (n-C12:0CoA) + Diphosphate  (cytosol)

14. Coniferonic acid:CoA ligase (AMP-forming) (CACOAL)
   ATP + Coniferonic acid (18:4(5Z,9Z,12Z,15Z)) + CoA => AMP + Coniferonyl-coa + H+ + Diphosphate  (cytosol)
   Genes: BBBOND_0304040-t26_1-p1 or BBBOND_0402950-t26_1-p1

15. Fatty acid  CoA ligase  tetradecenoate (FACOAL141), EC 6.2.1.3
   ATP + CoA + Tetradecenoate (n-C14:1) => AMP + Diphosphate + Tetradecenoyl-CoA (n-C14:1CoA)  (cytosol)
   Genes: BBBOND_0304040-t26_1-p1

16. Pinolenic acid:CoA ligase (AMP-forming) (PACOAL)
   ATP + CoA + Pinolenic acid (18:3(5Z,9Z,12Z)) => AMP + Pinolenyl-coa + Diphosphate  (cytosol)
   Genes: BBBOND_0304040-t26_1-p1 or BBBOND_0402950-t26_1-p1

17. Fatty acyl ACP hydrolase (FA180ACPH), EC 3.1.2.14
   H2O + Octadecanoyl-ACP (n-C18:0ACP) => Acyl carrier protein + H+ + Octadecanoate (n-C18:0)  (cytosol)

18. Fatty acyl ACP hydrolase (FA181ACPH), EC 3.1.2.14
   H2O + Cis-octadec-11-enoyl-[acyl-carrier protein] (n-C18:1) => Acyl carrier protein + H+ + Octadecenoate (n-C18:1)  (cytosol)

19. FAO10
   ATP + 9 CoA + 7 FAD + 8 H2O + 8 NAD+ + Octadecenoate (n-C18:1) => 9 Acetyl-CoA + AMP + 7 FADH2 + 8 H+ + 8 NADH + Diphosphate  (cytosol)
   Genes: BBBOND_0205750-t26_1-p1

Genes: BBBOND_0403510-t26_1-p1, BBBOND_0205750-t26_1-p1, BBBOND_0303300-t26_1-p1, BBBOND_0304040-t26_1-p1, BBBOND_0402950-t26_1-p1